A KEGG organism pathway
Organism: Burkholderia pseudomallei MSHR305 (Prokaryotes > Bacteria > Betaproteobacteria > Burkholderia)
The steps and any description are KEGG's general ones. This genome's genes are matched to them by orthology.

## Reaction sequence 1
1. Betaine => N,N-Dimethylglycine. Betaine + NADH + H+ + Oxygen <=> N,N-Dimethylglycine + NAD+ + Formaldehyde + H2O (R13016, EC 1.14.13.251). Catalysed by glycine betaine monooxygenase A: BDL_3782; glycine betaine monooxygenase B: BDL_3783.
2. N,N-Dimethylglycine => Sarcosine. N,N-Dimethylglycine + 2 Oxidized ferredoxin + H2O <=> Sarcosine + Formaldehyde + 2 Reduced ferredoxin + 2 H+ (R13028, EC 1.5.7.3). Catalysed by N,N-dimethylglycine/sarcosine dehydrogenase: BDL_3778; N,N-dimethylglycine/sarcosine dehydrogenase ferredoxin subunit: BDL_3779; N,N-dimethylglycine/sarcosine catabolism electron transfer flavoprotein subunit alpha: BDL_3780; N,N-dimethylglycine/sarcosine catabolism electron transfer flavoprotein subunit beta: BDL_3781.
3. Sarcosine => Glycine. Sarcosine + H2O + Oxygen <=> Glycine + Formaldehyde + Hydrogen peroxide (R00610, EC 1.5.3.1). Catalysed by sarcosine oxidase, subunit alpha: BDL_4674; sarcosine oxidase, subunit beta: BDL_4676; sarcosine oxidase, subunit delta: soxD (BDL_4675); sarcosine oxidase, subunit gamma: BDL_4673. Alternatively: Sarcosine + Tetrahydrofolate + Oxygen <=> Glycine + 5,10-Methylenetetrahydrofolate + Hydrogen peroxide (R12967, EC 1.5.3.24). Catalysed by sarcosine oxidase, subunit alpha: BDL_4674; sarcosine oxidase, subunit beta: BDL_4676; sarcosine oxidase, subunit delta: soxD; sarcosine oxidase, subunit gamma: BDL_4673. Alternatively: Sarcosine + 2 Oxidized ferredoxin + H2O <=> Glycine + Formaldehyde + 2 Reduced ferredoxin + 2 H+ (R13029, EC 1.5.7.3). Catalysed by N,N-dimethylglycine/sarcosine dehydrogenase: BDL_3778; N,N-dimethylglycine/sarcosine dehydrogenase ferredoxin subunit: BDL_3779; N,N-dimethylglycine/sarcosine catabolism electron transfer flavoprotein subunit alpha: BDL_3780; N,N-dimethylglycine/sarcosine catabolism electron transfer flavoprotein subunit beta: BDL_3781.
4. Glycine <=> L-Serine. 5,10-Methylenetetrahydrofolate + Glycine + H2O <=> Tetrahydrofolate + L-Serine (R00945, EC 2.1.2.1). Catalysed by glycine hydroxymethyltransferase: BDL_2688, glyA2 (BDL_3775).
5. L-Serine => Pyruvate. L-Serine <=> Pyruvate + Ammonia (R00220, EC 4.3.1.17, 4.3.1.19). Catalysed by L-serine dehydratase: BDL_2014, BDL_4677; threonine dehydratase: ilvA (BDL_1371), psdht (BDL_3447), ilvA (BDL_4573).

## Reaction sequence 2
1. L-Aspartate => 4-Phospho-L-aspartate. ATP + L-Aspartate <=> ADP + 4-Phospho-L-aspartate (R00480, EC 2.7.2.4). Catalysed by aspartate kinase: BDL_3304.
2. 4-Phospho-L-aspartate => L-Aspartate 4-semialdehyde. L-Aspartate 4-semialdehyde + Orthophosphate + NADP+ <=> 4-Phospho-L-aspartate + NADPH + H+ (R02291, EC 1.2.1.11). Catalysed by aspartate-semialdehyde dehydrogenase: asd (BDL_5056).
3. L-Aspartate 4-semialdehyde <=> L-Homoserine. L-Homoserine + NAD+ <=> L-Aspartate 4-semialdehyde + NADH + H+ (R01773, EC 1.1.1.3). Catalysed by homoserine dehydrogenase: BDL_25. Alternatively: L-Homoserine + NADP+ <=> L-Aspartate 4-semialdehyde + NADPH + H+ (R01775, EC 1.1.1.3). Catalysed by homoserine dehydrogenase: BDL_25.
4. L-Homoserine => O-Phospho-L-homoserine. ATP + L-Homoserine <=> ADP + O-Phospho-L-homoserine (R01771, EC 2.7.1.39). Catalysed by homoserine kinase type II: thrB (BDL_5177).
5. O-Phospho-L-homoserine => L-Threonine. O-Phospho-L-homoserine + H2O <=> L-Threonine + Orthophosphate (R01466, EC 4.2.3.1). Catalysed by threonine synthase: thrC (BDL_26).

## Reaction sequence 3
1. 3-Phospho-D-glycerate <=> 3-Phosphonooxypyruvate. 3-Phospho-D-glycerate + NAD+ <=> 3-Phosphonooxypyruvate + NADH + H+ (R01513, EC 1.1.1.95). Catalysed by D-3-phosphoglycerate dehydrogenase / 2-oxoglutarate reductase: BDL_1830, BDL_771.
2. 3-Phosphonooxypyruvate <=> O-Phospho-L-serine. O-Phospho-L-serine + 2-Oxoglutarate <=> 3-Phosphonooxypyruvate + L-Glutamate (R04173, EC 2.6.1.52). Catalysed by phosphoserine aminotransferase: serC (BDL_2917), serC (BDL_3325).
3. O-Phospho-L-serine => L-Serine. O-Phospho-L-serine + H2O <=> L-Serine + Orthophosphate (R00582, EC 3.1.3.3). Catalysed by phosphoserine phosphatase: BDL_5960, serB (BDL_91).

## Reaction sequence 4
1. Choline => Betaine aldehyde. Choline + Acceptor <=> Betaine aldehyde + Reduced acceptor (R01025, EC 1.1.99.1). Catalysed by choline dehydrogenase: betA (BDL_4658).
2. Betaine aldehyde => Betaine. Betaine aldehyde + NAD+ + H2O <=> Betaine + NADH + 2 H+ (R02565, EC 1.2.1.8). Catalysed by betaine-aldehyde dehydrogenase: betB (BDL_4656), amadh1 (BDL_5494). Alternatively: Betaine aldehyde + NADP+ + H2O <=> Betaine + NADPH + 2 H+ (R02566, EC 1.2.1.8). Catalysed by betaine-aldehyde dehydrogenase: betB, amadh1.

## Reaction sequence 5
1. Glycine + Lipoylprotein <=> [Protein]-S8-aminomethyldihydrolipoyllysine + CO2 (R03425, EC 1.4.4.2). Catalysed by glycine cleavage system P protein (glycine dehydrogenase): gcvP (BDL_2016).
2. [Protein]-S8-aminomethyldihydrolipoyllysine + Tetrahydrofolate <=> Dihydrolipoylprotein + 5,10-Methylenetetrahydrofolate + Ammonia (R04125, EC 2.1.2.10). Catalysed by glycine cleavage system T protein (aminomethyltransferase): gcvT (BDL_2018).
3. Dihydrolipoylprotein => Lipoylprotein. Dihydrolipoylprotein + NAD+ <=> Lipoylprotein + NADH + H+ (R03815, EC 1.8.1.4). Catalysed by dihydrolipoyl dehydrogenase: lpdA (BDL_3191), lpdA (BDL_440), lpdA (BDL_5745).
4. From the substrate of step 2: Glycine + Tetrahydrofolate => Ammonia + 5,10-Methylenetetrahydrofolate. Glycine + Tetrahydrofolate + NAD+ <=> 5,10-Methylenetetrahydrofolate + Ammonia + CO2 + NADH + H+ (R01221, EC 1.4.1.27). Catalysed by glycine cleavage system P protein (glycine dehydrogenase): gcvP; dihydrolipoyl dehydrogenase: lpdA; glycine cleavage system T protein (aminomethyltransferase): gcvT; glycine cleavage system H protein: gcvH (BDL_2017).

## Further reactions
  L-Aspartate 4-semialdehyde => L-2,4-Diaminobutanoate. L-Glutamate + L-Aspartate 4-semialdehyde <=> 2-Oxoglutarate + L-2,4-Diaminobutanoate (R06977, EC 2.6.1.76). Catalysed by diaminobutyrate-2-oxoglutarate transaminase: BDL_1504, BDL_4988.
  L-Threonine <=> Glycine. L-Threonine <=> Glycine + Acetaldehyde (R00751, EC 4.1.2.48). Catalysed by threonine aldolase: ltaA (BDL_234), BDL_6132.
  Glycine <=> L-2-Amino-3-oxobutanoic acid. Acetyl-CoA + Glycine <=> CoA + L-2-Amino-3-oxobutanoic acid (R00371, EC 2.3.1.29). Catalysed by glycine C-acetyltransferase: kbl (BDL_5836).
  Glycine <=> L-Allothreonine. L-Allothreonine <=> Glycine + Acetaldehyde (R06171, EC 4.1.2.48). Catalysed by threonine aldolase: ltaA, BDL_6132.
  L-Allothreonine => L-2-Amino-3-oxobutanoic acid. L-Allothreonine + NADP+ <=> L-2-Amino-3-oxobutanoic acid + NADPH + H+ (R10851, EC 1.1.1.381). Catalysed by 3-hydroxy acid dehydrogenase / malonic semialdehyde reductase: BDL_2687.
  L-Threonine => 2-Oxobutanoate. L-Threonine <=> 2-Oxobutanoate + Ammonia (R00996, EC 4.3.1.19). Catalysed by threonine dehydratase: ilvA, psdht.
  L-Threonine => L-2-Amino-3-oxobutanoic acid. L-Threonine + NAD+ <=> L-2-Amino-3-oxobutanoic acid + NADH + H+ (R01465, EC 1.1.1.103). Catalysed by threonine 3-dehydrogenase: tdh (BDL_5837).
  D-Serine <=> Pyruvate. D-Serine <=> Pyruvate + Ammonia (R00221, EC 4.3.1.18). Catalysed by D-serine dehydratase: dsdA (BDL_5579).
  L-Serine => Phosphatidylserine. CDP-diacylglycerol + L-Serine <=> CMP + Phosphatidylserine (R01800, EC 2.7.8.8). Catalysed by CDP-diacylglycerol---serine O-phosphatidyltransferase: pssA (BDL_828).
  L-Serine => L-Tryptophan. L-Serine + Indoleglycerol phosphate <=> L-Tryptophan + D-Glyceraldehyde 3-phosphate + H2O (R02722, EC 4.2.1.20). Catalysed by tryptophan synthase alpha chain: trpA (BDL_5050); tryptophan synthase beta chain: trpB (BDL_5052).
  D-Glycerate <=> Hydroxypyruvate. D-Glycerate + NAD+ <=> Hydroxypyruvate + NADH + H+ (R01388, EC 1.1.1.81). Catalysed by glyoxylate/hydroxypyruvate/2-ketogluconate reductase: ghrB (BDL_126), BDL_2982; glyoxylate/hydroxypyruvate reductase: BDL_1647.
  D-Glycerate <=> Hydroxypyruvate. D-Glycerate + NADP+ <=> Hydroxypyruvate + NADPH + H+ (R01392, EC 1.1.1.79, 1.1.1.81). Catalysed by glyoxylate/hydroxypyruvate/2-ketogluconate reductase: ghrB, BDL_2982; glyoxylate/hydroxypyruvate reductase: BDL_1647.
  D-Glycerate => 2-Phospho-D-glycerate. D-Glycerate + ATP <=> 2-Phospho-D-glycerate + ADP (R08572, EC 2.7.1.165). Catalysed by glycerate 2-kinase: BDL_3477, BDL_6015.
  2-Phospho-D-glycerate <=> 3-Phospho-D-glycerate (R01518, EC 5.4.2.11). Catalysed by 2,3-bisphosphoglycerate-dependent phosphoglycerate mutase: gpmA (BDL_1538); 2,3-bisphosphoglycerate-dependent phosphoglycerate mutase: BDL_2540.

## Compounds on the reference map, across all species
CO2; Ammonia; Pyruvate; Glycine; Glyoxylate; L-Aspartate; L-Serine; L-Tryptophan; L-Cysteine; Tetrahydrofolate; 2-Oxobutanoate; Choline; 5,10-Methylenetetrahydrofolate; Hydroxypyruvate; L-Threonine; 3-Phospho-D-glycerate; Sarcosine; D-Glycerate; L-Homoserine; Creatine; 5-Aminolevulinate; L-Aspartate 4-semialdehyde; Methylglyoxal; Betaine aldehyde; Guanidinoacetate; 2-Phospho-D-glycerate; Betaine; D-Serine; 1,3-Diaminopropane; O-Phospho-L-serine; N,N-Dimethylglycine; O-Phospho-L-homoserine; [Protein]-S8-aminomethyldihydrolipoyllysine; Aminoacetone; Lipoylprotein; L-Cystathionine; Phosphatidylserine; Dihydrolipoylprotein; 4-Phospho-L-aspartate; (R)-1-Aminopropan-2-ol; 3-Phosphonooxypyruvate; L-2,4-Diaminobutanoate; L-2-Amino-3-oxobutanoic acid; L-Allothreonine; Ectoine; N(gamma)-Acetyldiaminobutyrate; 5-Hydroxyectoine; N(alpha)-Acetyl-L-2,4-diaminobutyrate; (2S,3S)-2-Acetamido-3-hydroxy-4-aminobutyrate; 4-Amino-L-allothreonine

This pathway is Glycine, serine and threonine metabolism - Burkholderia pseudomallei MSHR305.
KEGG pathway bpse00260
Class: Metabolism > Amino acid metabolism

Serine is derived from 3-phospho-D-glycerate, an intermediate of glycolysis, and glycine is derived from serine. Threonine is an essential amino acid, which animals cannot synthesize. In bacteria and plants, threonine is derived from aspartate.

## Modules complete in this genome
  Serine biosynthesis, glycerate-3P => serine (M00020)
  Threonine biosynthesis, aspartate => homoserine => threonine (M00018)
  Betaine biosynthesis, choline => betaine (M00555)
  Glycine cleavage system (M00621)
  Betaine degradation, bacteria, betaine => pyruvate (M00975)

## Related pathways
  Glycolysis / Gluconeogenesis; Citrate cycle (TCA cycle); Purine metabolism; Alanine, aspartate and glutamate metabolism; Cysteine and methionine metabolism; Valine, leucine and isoleucine biosynthesis; Lysine biosynthesis; Arginine and proline metabolism; Cyanoamino acid metabolism; D-Amino acid metabolism; Glycerophospholipid metabolism; Sphingolipid metabolism; Pyruvate metabolism; Glyoxylate and dicarboxylate metabolism; Propanoate metabolism; Methane metabolism; Porphyrin metabolism; Sulfur metabolism
